Galactose metabolism in Bacteroides nordii
Subsystem of 291645.0 (lanl/friendlyNets), a genome-scale metabolic model of Bacteroides nordii. It holds 8 reactions and 17 genes.
The model file names no subsystems; reactions are grouped by the subsystem or pathway that their identifiers have in BiGG, VMH, KEGG or MetaCyc, so a group may be only a fragment of its pathway.

1. ATP:D-tagatose-6-phosphate 1-phosphotransferase, EC 2.7.1.11, 2.7.1.144, 2.7.1.56
   D-Tagatose 6-phosphate + ATP → D-Tagatose 1,6-biphosphate + ADP + H+  (cytosol)
   Genes: WP_234130166.1 or pfkA [WP_002559450.1]

2. UDPglucose 4-epimerase, EC 5.1.3.2
   UDP-glucose ⇌ UDP-galactose  (cytosol)
   Genes: WP_195660811.1 or WP_195660814.1 or WP_234129863.1 or WP_002562593.1 or WP_195660055.1 or WP_234130202.1

3. a-galactosidase (stachyose), EC 3.2.1.22
   Stachyose + H2O → Galactose + Melitose  (cytosol)
   Genes: WP_234130345.1 or WP_122201771.1 or WP_229127686.1 or WP_234130283.1 or WP_234130284.1 or WP_195449988.1 or K8P02_RS15725 [WP_007487351.1]

4. melibiose galactohydrolase, EC 3.2.1.22
   Melibiose + H2O ⇌ D-Glucose + Galactose  (cytosol)
   Genes: WP_234130345.1 or WP_122201771.1 or WP_229127686.1 or WP_234130283.1 or WP_234130284.1 or WP_195449988.1 or K8P02_RS15725 [WP_007487351.1]

5. ATP:D-galactose 1-phosphotransferase, EC 2.7.1.6
   ATP + Galactose → D-Galactose 1-phosphate + ADP + H+  (cytosol)
   Genes: galK [WP_002561674.1]

6. Raffinose galactohydrolase, EC 3.2.1.22
   Melitose + H2O → Sucrose + Galactose  (cytosol)
   Genes: WP_234130345.1 or WP_122201771.1 or WP_229127686.1 or WP_234130283.1 or WP_234130284.1 or WP_195449988.1 or K8P02_RS15725 [WP_007487351.1]

7. Raffinose fructohydrolase, EC 3.2.1.26
   H2O + Melitose → D-Fructose + Melibiose  (cytosol)
   Genes: WP_007486155.1

8. rxn03838, EC 3.2.1.22
   Manninotriose + H2O → Galactose + Melibiose  (cytosol)
   Genes: WP_234130345.1 or WP_122201771.1 or WP_229127686.1 or WP_234130283.1 or WP_234130284.1 or WP_195449988.1 or K8P02_RS15725 [WP_007487351.1]

Genes: WP_234130166.1, pfkA, WP_195660811.1, WP_195660814.1, WP_234129863.1, WP_002562593.1, WP_195660055.1, WP_234130202.1, WP_234130345.1, WP_122201771.1, WP_229127686.1, WP_234130283.1, WP_234130284.1, WP_195449988.1, K8P02_RS15725, WP_007486155.1, galK